AGORA2 Escherichia coli MP021017 4: Fatty acid biosynthesis
Organism: Escherichia coli MP021017 4
3 reactions and 2 genes.

reaction | equation | compartment | EC | gene rule | PMID
3-Hydroxy-OPC4-CoA :NAD+ Oxidoreductase | 3-Hydroxy-OPC4-CoA + NAD+ <-> 3-Oxo-OPC4-CoA + H+ + NADH | cytosol | - | ECMP0210174_RS22640 or ECMP0210174_RS13860 | -
3-Hydroxy-OPC6-CoA:NAD+ Oxidoreductase | 3-Hydroxy-OPC6-CoA + NAD+ <-> 3-Oxo-OPC6-CoA + H+ + NADH | cytosol | - | ECMP0210174_RS13860 or ECMP0210174_RS22640 | -
3-Hydroxy-OPC8-CoA:NAD+ Oxidoreductase | 3-Hydroxy-OPC8-CoA + NAD+ <-> 3-Oxo-OPC8-CoA + H+ + NADH | cytosol | - | ECMP0210174_RS13860 or ECMP0210174_RS22640 | -